Transport, extracellular in Roseobacter litoralis
Subsystem of Roseobacter-litoralis-strain-B14-M9 (27410/27410-2020-group-project-group11_-roseobacter), a genome-scale metabolic model of Roseobacter litoralis. It holds 28 reactions and 24 genes.
The model file names no subsystems; reactions are grouped by the subsystem or pathway that their identifiers have in BiGG, VMH, KEGG or MetaCyc, so a group may be only a fragment of its pathway.

1. Acetaldehyde reversible transport (ACALDt)
   Acetaldehyde [extracellular space] <-> Acetaldehyde [cytosol]
   Genes: none (spontaneous)

2. N-acetyl-D-mannosamine transport via PTS (ACMANApts)
   Phosphoenolpyruvate [cytosol] + N-Acetyl-D-mannosamine [extracellular space] -> N-Acetyl-D-mannosamine 6-phosphate [cytosol] + Pyruvate [cytosol]
   Genes: WP_187432318.1

3. L alanine reversible transport via proton symport (ALAt2r)
   L-Alanine [extracellular space] + H+ [extracellular space] <-> L-Alanine [cytosol] + H+ [cytosol]
   Genes: WP_187430976.1

4. Alanine-Sodium symporter (ALAt4)
   L-Alanine [extracellular space] + Sodium [extracellular space] -> L-Alanine [cytosol] + Sodium [cytosol]
   Genes: WP_187430976.1

5. Choline transport via proton symport (CHLt2)
   Choline [extracellular space] + H+ [extracellular space] <-> Choline [cytosol] + H+ [cytosol]
   Genes: WP_187429733.1

6. CO2 transporter via diffusion (CO2t)
   CO2 [extracellular space] <-> CO2 [cytosol]
   Genes: none (spontaneous)

7. CO transporter via diffusion (COt)
   Carbon monoxide [cytosol] <-> Carbon monoxide [extracellular space]

8. Carnitine/butyrobetaine antiporter (CRNt7)
   Gamma-butyrobetaine [cytosol] + L-Carnitine [extracellular space] -> L-Carnitine [cytosol] + Gamma-butyrobetaine [extracellular space]

9. D lactate transport via proton symport (D_LACt2)
   H+ [extracellular space] + D-Lactate [extracellular space] <-> H+ [cytosol] + D-Lactate [cytosol]
   Genes: WP_187431500.1

10. Deoxyribose transport via ABC system (DRIBabc)
   ATP [cytosol] + H2O [cytosol] + Deoxyribose [extracellular space] -> ADP [cytosol] + H+ [cytosol] + Phosphate [cytosol] + Deoxyribose [cytosol]
   Genes: WP_187431205.1 and WP_187431207.1 and WP_187432245.1

11. Ethanolamine transport via diffusion  extracellular (ETHAt)
   Ethanolamine [extracellular space] <-> Ethanolamine [cytosol]

12. Fructose transport via PEP:Pyr PTS (f6p generating) (FRUpts2)
   Phosphoenolpyruvate [cytosol] + D-Fructose [extracellular space] -> D-Fructose 6-phosphate [cytosol] + Pyruvate [cytosol]
   Genes: WP_187432318.1

13. L-fucose transport via proton symport (FUCt)
   L-Fucose [extracellular space] + H+ [extracellular space] <-> L-Fucose [cytosol] + H+ [cytosol]

14. Glycolate transport via proton symport, reversible (GLYCLTt2r)
   Glycolate [extracellular space] + H+ [extracellular space] <-> Glycolate [cytosol] + H+ [cytosol]
   Genes: WP_187431500.1

15. Glycine reversible transport via proton symport (GLYt2r)
   Glycine [extracellular space] + H+ [extracellular space] <-> Glycine [cytosol] + H+ [cytosol]
   Genes: WP_187430976.1

16. H2O transport via diffusion (H2Ot)
   H2O [extracellular space] <-> H2O [cytosol]
   Genes: WP_187428977.1 (can also be spontaneous)

17. H2St
   Hydrogen sulfide [extracellular space] <-> Hydrogen sulfide [cytosol]
   Genes: none (spontaneous)

18. Potassium reversible transport  via proton symport (Kt2r)
   H+ [extracellular space] + Potassium [extracellular space] -> H+ [cytosol] + Potassium [cytosol]
   Genes: WP_187430900.1 or WP_187431185.1 or WP_187431866.1 or WP_187432050.1 or (WP_187432050.1 and WP_187432051.1)

19. L lactate reversible transport via proton symport (L_LACt2r)
   H+ [extracellular space] + L-Lactate [extracellular space] <-> H+ [cytosol] + L-Lactate [cytosol]
   Genes: WP_187431500.1

20. Maltopentaose transport via ABC system (MALTPTabc)
   ATP [cytosol] + H2O [cytosol] + Maltopentaose [extracellular space] -> ADP [cytosol] + H+ [cytosol] + Maltopentaose [cytosol] + Phosphate [cytosol]
   Genes: WP_187432218.1

21. Maltotetraose transport via ABC system (MALTTTRabc), EC 3.6.3
   ATP [cytosol] + H2O [cytosol] + Maltotetraose [extracellular space] -> ADP [cytosol] + H+ [cytosol] + Maltotetraose [cytosol] + Phosphate [cytosol]
   Genes: WP_187431210.1 or WP_187432218.1

22. Nicotinic acid transport (NACt)
   Nicotinate [extracellular space] -> Nicotinate [cytosol]

23. Sodium proton antiporter  HNA is 11 (NAt3_1)
   Sodium [cytosol] + H+ [extracellular space] -> H+ [cytosol] + Sodium [extracellular space]
   Genes: WP_187428398.1 or WP_187428399.1 or WP_187428400.1 or WP_187428401.1 or WP_187428402.1 or WP_187428403.1 or (WP_187428398.1 and WP_187428403.1) or (WP_187428398.1 and WP_187428399.1 and WP_187428403.1) or (WP_187428398.1 and WP_187428401.1 and WP_187428403.1) or (WP_187428398.1 and WP_187428399.1 and WP_187428401.1 and WP_187428403.1)

24. Ammonia reversible transport (NH4t)
   Ammonium [extracellular space] <-> Ammonium [cytosol]
   Genes: WP_187430835.1 (can also be spontaneous)

25. NO transport (diffusion) (NOt)
   Nitric oxide [extracellular space] <-> Nitric oxide [cytosol]

26. O2 transport  diffusion (O2t)
   O2 [extracellular space] <-> O2 [cytosol]
   Genes: none (spontaneous)

27. SO4t4 2 (SO4t4_2)
   2 Sodium [extracellular space] + Sulfate [extracellular space] -> 2 Sodium [cytosol] + Sulfate [cytosol]
   Genes: WP_187430919.1

28. Spermidine transport out via proton antiport (SPMDt3)
   Spermidine [cytosol] + H+ [extracellular space] -> H+ [cytosol] + Spermidine [extracellular space]
   Genes: WP_187429435.1